AGORA2 Ureaplasma parvum serovar 1 str ATCC 27813: Vitamin B12 metabolism
Organism: Ureaplasma parvum serovar 1 str ATCC 27813
5 reactions.

- ATP + Cobinamide + H+ ⇌ Adenosyl cobinamide + triphosphate(5-) in the cytosol. Cobinamide adenyltransferase (EC 2.5.1.17), no gene assigned.
- Adenosyl cobinamide + GTP → Adenosyl cobinamide phosphate + GDP + H+ in the cytosol. Adenosyl cobinamide kinase (GTP) (EC 2.7.1.156), no gene assigned.
- Adenosyl cobinamide phosphate + GTP + H+ → Adenosine-GDP-cobinamide + Diphosphate in the cytosol. Adenosyl cobinamide phosphate guanyltransferase (EC 2.7.1.156), no gene assigned.
- Adenosine-GDP-cobinamide + N1-(alpha-D-ribosyl)-5,6-dimethylbenzimidazole → Adenosylcobalamin + GMP + H+ in the cytosol. Adenosylcobalamin 5-phosphate synthase (EC 3.1.3.73), no gene assigned.
- N1-(5-Phospho-alpha-D-ribosyl)-5,6-dimethylbenzimidazole + H2O → phosphate + N1-(alpha-D-ribosyl)-5,6-dimethylbenzimidazole in the cytosol. alpha-ribazole 5-phosphate phosphatase (EC 3.1.3.-), no gene assigned.